Reactions with no subsystem in Lactobacillus rogosae ATCC 27753
Subsystem of EMBL GEMs Lactobacillus rogosae ATCC 27753, a genome-scale metabolic model of Lactobacillus rogosae ATCC 27753. It holds 9 reactions and 6 genes.

- NADP+ + Butanol => Butanal + H+ + NADPH in the cytosol. Alcohol dehydrogenase (butanol) NADP depnedent (EC 1.1.1, 1.1.1.-, 1.1.1.1), encoded by WP_022502522.1.
- LL-2,6-Diaminoheptanedioate + 2-Oxoglutarate => L-Glutamate + H+ + H2O + 2,3,4,5-Tetrahydrodipicolinate in the cytosol. LL-diaminopimelate aminotransferase (EC 2.6.1.83), encoded by WP_022502589.1.
- 0.000215957 10-Formyltetrahydrofolate + 0.497466 L-Alanine + 0.000215957 S-Adenosyl-L-methionine + 0.286451 L-Arginine + 0.233442 L-Asparagine + 0.233442 L-Aspartate + 52.4155 ATP + 0.00504062 Calcium + 0.00504062 Chloride + 0.000557809 CoA + 9.68419e-05 Co2+ + 0.129292 CTP + 0.000686609 Cu2+ + 0.0886878 L-Cysteine + 0.0253397 DATP + 0.0261638 DCTP + 0.0261638 DGTP + 0.0253397 DTTP + 0.000215957 FAD + 0.00650293 Fe2+ + 0.00756142 Fe3+ + 0.254849 L-Glutamine + 0.254849 L-Glutamate + 0.59329 Glycine + 0.208303 GTP + 47.0666 H2O + 0.0917461 L-Histidine + 0.281354 L-Isoleucine + 0.189029 Potassium + 0.436303 L-Leucine + 0.332324 L-Lysine + 0.148832 L-Methionine + 0.00840103 Magnesium + 0.000215957 5,10-Methylenetetrahydrofolate + 0.000669178 Mn2+ + 9.68419e-05 Menaquinol 8 + 0.00177318 NAD+ + 0.000432883 NADP+ + 0.179414 L-Phenylalanine + 0.214074 L-Proline + 0.000215957 Pyridoxal 5'-phosphate + 0.000215957 Riboflavin + 0.208977 L-Serine + 0.004201 Sulfate + 0.000215957 5,6,7,8-Tetrahydrofolate + 0.000215957 Thiamine diphosphate + 0.245675 L-Threonine + 0.0550478 L-Tryptophan + 0.133541 L-Tyrosine + 0.0968419 Undecaprenyl-diphospho-N-acetylmuramoyl-(N-acetylglucosamine)-L-ala-D-glu-meso-2,6-diaminopimeloyl-D-ala-D-ala + 0.139553 UTP + 0.409798 L-Valine + 0.000330231 Zinc => 52.2462 ADP + 52.2462 H+ + 52.242 Phosphate + 0.749462 Diphosphate in the cytosol. Biomass reaction, no gene assigned.
- (S)-2-Acetolactate + H+ + NADPH => (R)-2,3-Dihydroxy-3-methylbutanoate + NADP+ in the cytosol. Acetohydroxy acid isomeroreductase (EC 1.1.1.86), encoded by WP_090139926.1.
- 3-Phospho-D-glycerate <=> D-Glycerate 2-phosphate in the cytosol. Phosphoglycerate mutase (EC 5.4.2.12), encoded by WP_022501604.1.
- 2 Reduced glutathione + S-Sulfo-L-cysteine <=> L-Cysteine + Oxidized glutathione + H+ + Sulfite in the cytosol. SCYSSL, no gene assigned.
- 8 H+ + Sulfite + 3 Ferredoxin (reduced form 4:2) => 3 H2O + Hydrogen sulfide + 3 Ferredoxin (oxidized form 4:2) in the cytosol. Sulfite reductase (ferredoxin dependent), no gene assigned.
- CoA + Pyruvate + Ferredoxin (oxidized form 4:2) <=> Acetyl-CoA + CO2 + H+ + Ferredoxin (reduced form 4:2) in the cytosol. Pyruvate synthase, encoded by WP_090139867.1.
- H+ + NADH + 2 NADP+ + Ferredoxin (reduced form 4:2) => NAD+ + 2 NADPH + Ferredoxin (oxidized form 4:2) in the cytosol. Ferredoxin : nadp reductase, encoded by WP_055174508.1.